Path2Models BMID000000141838: Pyruvate metabolism
Organism: Geodermatophilus obscurus (strain ATCC 25078 / DSM 43160 / JCM 3152 / G-20)
44 reactions and 88 genes.
The model assigns no subsystems; reactions are grouped by the KEGG pathway of their KEGG reaction, so a group may be only a fragment of its pathway. Arrows are two-way because the pipeline did not curate directions.

- CoA + acetoacetyl-CoA(4-) ⇌ 2 acetyl-CoA(4-) in the intracellular. Acetyl-CoA:acetyl-CoA C-acetyltransferase (EC 2.3.1.16, 2.3.1.9), encoded by Gobs_0306 or Gobs_0929 or Gobs_3827 or Gobs_4111.
- dihydrolipoylprotein + acetyl-CoA(4-) ⇌ CoA + [Dihydrolipoyllysine-residue acetyltransferase] S-acetyldihydrolipoyllysine in the intracellular. acetyl-CoA:enzyme N6-(dihydrolipoyl)lysine S-acetyltransferase (EC 2.3.1.12), encoded by Gobs_2966 or Gobs_4856 or Gobs_2965 or Gobs_2967 or Gobs_3360 or Gobs_3504 or Gobs_4370 or Gobs_4857 or Gobs_4858.
- H(+) + [Dihydrolipoyllysine-residue acetyltransferase] S-acetyldihydrolipoyllysine + Thiamine diphosphate ⇌ 2-Hydroxyethyl-ThPP + Enzyme N6-(lipoyl)lysine in the intracellular. R03270 (EC 1.2.4.1), encoded by Gobs_2967 or Gobs_3504 or Gobs_4857 or Gobs_4858 or Gobs_2965 or Gobs_2966 or Gobs_3360 or Gobs_4370 or Gobs_4856.
- H(+) + H(+) + pyruvate + Thiamine diphosphate ⇌ CO(2) + 2-Hydroxyethyl-ThPP in the intracellular. pyruvate:thiamin diphosphate acetaldehydetransferase (decarboxylating) (EC 1.2.4.1, 2.2.1.6, 4.1.1.1), encoded by Gobs_2967 or Gobs_3504 or Gobs_4857 or Gobs_4858 or Gobs_1143 or Gobs_3087 or Gobs_4072 or Gobs_4073 or Gobs_2965 or Gobs_2966 or Gobs_3360 or Gobs_4370 or Gobs_4856 or MetaCyc_GI00_4918_MONOMER.
- H(+) + oxaloacetate + GTP ⇌ CO(2) + GDP(2-) + phosphoenolpyruvate in the intracellular. GTP:oxaloacetate carboxy-lyase (adding GTP;phosphoenolpyruvate-forming) (EC 4.1.1.32), encoded by Gobs_4876 or Gobs_0841 or MetaCyc_GI00_4936_MONOMER.
- H(+) + CO(2) + phosphoenolpyruvate + IDP ⇌ ITP(3-) + oxaloacetate in the intracellular. ITP:oxaloacetate carboxy-lyase (adding ITP; phosphoenolpyruvate-forming) (EC 4.1.1.32, 4.1.1.49), encoded by Gobs_4876 or Gobs_0841.
- H(+) + NADH(2-) + oxaloacetate ⇌ NAD(+) + (S)-malate in the intracellular. (S)-malate:NAD+ oxidoreductase (EC 1.1.1.299, 1.1.1.37, 1.1.1.38), encoded by Gobs_4414 or MetaCyc_GI00_2428_MONOMER or MetaCyc_GI00_3288_MONOMER.
- H2O + fumarate(2-) ⇌ (S)-malate in the intracellular. (S)-malate hydro-lyase (fumarate-forming) (EC 4.2.1.2), encoded by Gobs_1000 or MetaCyc_GI00_1018_MONOMER.
- NAD(+) + (S)-malate ⇌ NADH(2-) + CO(2) + pyruvate in the intracellular. (S)-malate:NAD+ oxidoreductase (decarboxylating) (EC 1.1.1.38, 1.1.1.39, 1.1.1.40, 4.1.1.3), encoded by Gobs_0212 or Gobs_2964 or Gobs_4173 or MetaCyc_GI00_3663_MONOMER or MetaCyc_GI00_3832_MONOMER or MetaCyc_GI00_218_MONOMER or MetaCyc_GI00_2993_MONOMER or MetaCyc_GI00_4223_MONOMER.
- H(+) + oxaloacetate + phosphate ⇌ CO(2) + H2O + phosphoenolpyruvate in the intracellular. phosphate:oxaloacetate carboxy-lyase (adding phosphate;phosphoenolpyruvate-forming) (EC 4.1.1.31), encoded by Gobs_0841 or Gobs_4876.
- H(+) + CO(2) + reduced ferredoxin + acetyl-CoA(4-) ⇌ CoA + oxidized ferredoxin + pyruvate in the intracellular. pyruvate:ferredoxin 2-oxidoreductase (CoA-acetylating) (EC 1.2.7.-, 1.2.7.1), encoded by Gobs_2965 or Gobs_2966 or Gobs_2967 or Gobs_3360 or Gobs_3504 or Gobs_4370 or Gobs_4856 or Gobs_4857 or Gobs_4858.
- pyruvate + ATP ⇌ H(+) + ADP + phosphoenolpyruvate in the intracellular. ATP:pyruvate 2-O-phosphotransferase (EC 2.7.1.40), encoded by Gobs_3211 or Gobs_1584 or Gobs_1069 or Gobs_2869 or MetaCyc_GI00_3249_MONOMER.
- pyruvate + ATP + phosphate ⇌ H(+) + diphosphate(3-) + AMP + phosphoenolpyruvate in the intracellular. ATP:pyruvate,phosphate phosphotransferase (EC 2.7.9.1), encoded by Gobs_1672 or MetaCyc_GI00_1699_MONOMER.
- H2O + pyruvate + ATP ⇌ 2 H(+) + AMP + phosphoenolpyruvate + phosphate in the intracellular. ATP:pyruvate,water phosphotransferase (EC 2.7.9.2), encoded by Gobs_1069 or Gobs_2869 or Gobs_3211 or MetaCyc_GI00_1087_MONOMER or MetaCyc_GI00_2898_MONOMER.
- pyruvate + ribonucleoside triphosphate ⇌ ribonucleoside diphosphate + phosphoenolpyruvate in the intracellular. NTP:pyruvate O2-phosphotransferase (EC 2.7.1.40), encoded by Gobs_3211 or Gobs_1069 or Gobs_2869.
- CO(2) + ADP + phosphoenolpyruvate ⇌ ATP + oxaloacetate in the intracellular. ATP:oxaloacetate carboxy-lyase (transphosphorylating;phosphoenolpyruvate-forming) (EC 4.1.1.49), encoded by Gobs_0841 or Gobs_4876.
- pyruvate + ATP + bicarbonate ⇌ H(+) + oxaloacetate + ADP + phosphate in the intracellular. Pyruvate:carbon-dioxide ligase (ADP-forming) (EC 6.4.1.1), encoded by Gobs_1751 or MetaCyc_GI00_1779_MONOMER.
- H(+) + FAD + (S)-malate ⇌ H(+) + FADH2 + oxaloacetate in the intracellular. (S)-Malate:(acceptor) oxidoreductase (EC 1.1.5.4, 1.1.99.16), encoded by Gobs_3250.
- pyruvate + (S)-malate ⇌ (S)-lactate + oxaloacetate in the intracellular. (S)-Lactate:oxaloacetate oxidoreductase (EC 1.1.99.7), encoded by Gobs_0453 or Gobs_0573 or Gobs_2436.
- 2 H(+) + pyruvate + 2 ferrocytochrome c ⇌ (S)-lactate + 2 ferricytochrome c in the intracellular. (S)-Lactate:ferricytochrome-c 2-oxidoreductase (EC 1.1.2.3), encoded by Gobs_0453 or Gobs_0573 or Gobs_2436.
- H(+) + NADH(2-) + pyruvate ⇌ (S)-lactate + NAD(+) in the intracellular. (S)-Lactate:NAD+ oxidoreductase (EC 1.1.1.27), encoded by Gobs_0453 or Gobs_0573 or Gobs_2436 or MetaCyc_GI00_3663_MONOMER or MetaCyc_GI00_3832_MONOMER or MetaCyc_GI00_4466_MONOMER.
- CO(2) + H2O + acetate ⇌ (S)-lactate + dioxygen in the intracellular. (S)-lactate:oxygen 2-oxidoreductase (decarboxylating) (EC 1.13.12.4), encoded by MetaCyc_GI00_462_MONOMER.
- H2O + (S)-lactaldehyde + NAD(+) ⇌ 2 H(+) + NADH(2-) + (S)-lactate in the intracellular. (S)-lactaldehyde:NAD+ oxidoreductase (EC 1.2.1.-, 1.2.1.21, 1.2.1.22), no gene assigned.
- H(+) + NADH(2-) + Enzyme N6-(lipoyl)lysine ⇌ dihydrolipoylprotein + NAD(+) in the intracellular. enzyme N6-(dihydrolipoyl)lysine:NAD+ oxidoreductase (EC 1.8.1.4), encoded by Gobs_2965 or Gobs_3360 or Gobs_4370 or Gobs_3361 or Gobs_4170 or Gobs_4538 or Gobs_4539 or Gobs_2966 or Gobs_2967 or Gobs_3504 or Gobs_4856 or Gobs_4857 or Gobs_4858.
- H(+) + NADH(2-) + pyruvate ⇌ (R)-lactate + NAD(+) in the intracellular. (R)-Lactate:NAD+ oxidoreductase (EC 1.1.1.28), no gene assigned.
- H2O + NAD(+) + (R)-lactaldehyde ⇌ 2 H(+) + NADH(2-) + (R)-lactate in the intracellular. (R)-Lactaldehyde:NAD+ 2-oxidoreductase (EC 1.2.1.21, 1.2.1.23), no gene assigned.
- H2O + acetaldehyde + NAD(+) ⇌ 2 H(+) + NADH(2-) + acetate in the intracellular. Acetaldehyde:NAD+ oxidoreductase (EC 1.17.1.4, 1.2.1.18, 1.2.1.19, 1.2.1.21, 1.2.1.22, 1.2.1.24, 1.2.1.28, 1.2.1.3, 1.2.1.31, 1.2.1.32, 1.2.1.36, 1.2.1.39, 1.2.1.41, 1.2.1.46, 1.2.1.47, 1.2.1.48, 1.2.1.5, 1.2.1.69, 1.2.1.8, 1.5.1.12), encoded by MetaCyc_GI00_1748_MONOMER or MetaCyc_GI00_1749_MONOMER or MetaCyc_GI00_1943_MONOMER or MetaCyc_GI00_1967_MONOMER or MetaCyc_GI00_2220_MONOMER or MetaCyc_GI00_2244_MONOMER or MetaCyc_GI00_2423_MONOMER or MetaCyc_GI00_2857_MONOMER or MetaCyc_GI00_3660_MONOMER or MetaCyc_GI00_3882_MONOMER or MetaCyc_GI00_4244_MONOMER or MetaCyc_GI00_4444_MONOMER.
- acetate + propionyl-CoA(4-) ⇌ acetyl-CoA(4-) + propionate in the intracellular. Acetyl-CoA:propanoate CoA-transferase (EC 2.8.3.1), encoded by Gobs_3438.
- H2O + acetyl-CoA(4-) + 3-methyl-2-oxobutanoate ⇌ H(+) + CoA + (2S)-2-isopropylmalate(2-) in the intracellular. acetyl-CoA:3-methyl-2-oxobutanoate C-acetyltransferase (thioester-hydrolysing, carboxymethyl-forming) (EC 2.3.3.13, 4.1.3.12), encoded by Gobs_0501 or Gobs_4066 or MetaCyc_GI00_512_MONOMER.
- H2O + acetyl-CoA(4-) + glyoxylate ⇌ H(+) + CoA + (S)-malate in the intracellular. acetyl-CoA:glyoxylate C-acetyltransferase (thioester-hydrolysing, carboxymethyl-forming) (EC 2.3.3.9, 4.1.3.2), encoded by Gobs_4798 or MetaCyc_GI00_4857_MONOMER.
- H(+) + oxaloacetate + NADPH ⇌ NADP(+) + (S)-malate in the intracellular. (S)-malate:NADP+ oxidoreductase (EC 1.1.1.299, 1.1.1.82), encoded by Gobs_4414 or MetaCyc_GI00_3663_MONOMER or MetaCyc_GI00_3832_MONOMER.
- CO(2) + pyruvate + NADPH ⇌ NADP(+) + (S)-malate in the intracellular. (S)-Malate:NADP+ oxidoreductase(oxaloacetate-decarboxylating) (EC 1.1.1.38, 1.1.1.39, 1.1.1.40, 4.1.1.3), encoded by MetaCyc_GI00_3663_MONOMER or MetaCyc_GI00_3832_MONOMER.
- H(+) + AMP + acetyl-CoA(4-) ⇌ CoA + acetyl AMP in the intracellular. acetyl adenylate:CoA acetyltransferase (EC 6.2.1.1), encoded by Gobs_0526 or Gobs_2378.
- H(+) + acetate + ATP ⇌ diphosphate(3-) + acetyl AMP in the intracellular. ATP:acetate adenylyltransferase (EC 6.2.1.1), encoded by Gobs_0526 or Gobs_2378.
- H(+) + malonyl-CoA(5-) + ADP + phosphate ⇌ acetyl-CoA(4-) + ATP + bicarbonate in the intracellular. Acetyl-CoA:carbon-dioxide ligase (ADP-forming) (EC 6.4.1.2), encoded by Gobs_0151 or Gobs_0152 or Gobs_0153 or Gobs_0879 or Gobs_1473 or Gobs_4367.
- CoA + pyruvate ⇌ acetyl-CoA(4-) + formate in the intracellular. Acetyl-CoA:formate C-acetyltransferase (EC 1.97.1.4, 2.3.1.54), encoded by Gobs_2965 or Gobs_2966 or Gobs_2967 or Gobs_3360 or Gobs_3504 or Gobs_4370 or Gobs_4856 or Gobs_4857 or Gobs_4858.
- CoA + acetate + ATP ⇌ acetyl-CoA(4-) + ADP + phosphate in the intracellular. Acetate:CoA ligase (ADP-forming) (EC 6.2.1.13), encoded by Gobs_0526 or Gobs_2378.
- CoA + acetyl phosphate(2-) ⇌ acetyl-CoA(4-) + phosphate in the intracellular. acetyl-CoA:phosphate acetyltransferase (EC 2.3.1.8), no gene assigned.
- H(+) + NADH(2-) + acetyl-CoA(4-) ⇌ CoA + acetaldehyde + NAD(+) in the intracellular. acetaldehyde:NAD+ oxidoreductase (CoA-acetylating) (EC 1.2.1.10), encoded by MetaCyc_GI00_1748_MONOMER or MetaCyc_GI00_1749_MONOMER or MetaCyc_GI00_1943_MONOMER or MetaCyc_GI00_1967_MONOMER or MetaCyc_GI00_2220_MONOMER or MetaCyc_GI00_2244_MONOMER or MetaCyc_GI00_2423_MONOMER or MetaCyc_GI00_2857_MONOMER or MetaCyc_GI00_3660_MONOMER or MetaCyc_GI00_3882_MONOMER or MetaCyc_GI00_4244_MONOMER or MetaCyc_GI00_4444_MONOMER.
- H2O + acetyl phosphate(2-) ⇌ H(+) + acetate + phosphate in the intracellular. Acetyl phosphate phosphohydrolase (EC 3.6.1.7), encoded by Gobs_4027.
- acetyl phosphate(2-) + ADP ⇌ acetate + ATP in the intracellular. ATP:acetate phosphotransferase (EC 2.7.2.1, 2.7.2.15), no gene assigned.
- H(+) + oxaloacetate ⇌ CO(2) + pyruvate in the intracellular. oxaloacetate carboxy-lyase (pyruvate-forming) (EC 1.1.1.38, 1.1.1.40, 4.1.1.-, 4.1.1.3), encoded by Gobs_1751.
- methylglyoxal + glutathione ⇌ (R)-S-lactoylglutathionate(1-) in the intracellular. (R)-S-Lactoylglutathione methylglyoxal-lyase (isomerizing) (EC 4.4.1.5), encoded by Gobs_2033.
- succinate(2-) + Ubiquinone ⇌ Ubiquinol + fumarate(2-) in the intracellular. Succinate:ubiquinone oxidoreductase (EC 1.3.5.1), encoded by Gobs_1052 or Gobs_1053 or Gobs_1054 or Gobs_1796 or Gobs_1797.

Genes: Gobs_2967, Gobs_3504, Gobs_4857, Gobs_4858, Gobs_1143, Gobs_3087, Gobs_4072, Gobs_4073, Gobs_2965, Gobs_2966, Gobs_3360, Gobs_4370, Gobs_4856, MetaCyc_GI00_4918_MONOMER, Gobs_3211, Gobs_1584, Gobs_1069, Gobs_2869, MetaCyc_GI00_3249_MONOMER, Gobs_3361, Gobs_4170, Gobs_4538, Gobs_4539, Gobs_4876, Gobs_0841, MetaCyc_GI00_4936_MONOMER, Gobs_1000, MetaCyc_GI00_1018_MONOMER, Gobs_4414, MetaCyc_GI00_2428_MONOMER, MetaCyc_GI00_3288_MONOMER, Gobs_1751, MetaCyc_GI00_1779_MONOMER, Gobs_0306, Gobs_0929, Gobs_3827, Gobs_4111, Gobs_0501, Gobs_4066, MetaCyc_GI00_512_MONOMER, Gobs_1672, MetaCyc_GI00_1699_MONOMER, MetaCyc_GI00_1087_MONOMER, MetaCyc_GI00_2898_MONOMER, Gobs_2033, Gobs_0212, Gobs_2964, Gobs_4173, MetaCyc_GI00_3663_MONOMER, MetaCyc_GI00_3832_MONOMER, MetaCyc_GI00_218_MONOMER, MetaCyc_GI00_2993_MONOMER, MetaCyc_GI00_4223_MONOMER, Gobs_3250, Gobs_4798, MetaCyc_GI00_4857_MONOMER, Gobs_0453, Gobs_0573, Gobs_2436, Gobs_0526, Gobs_2378, Gobs_3438, Gobs_0151, Gobs_0152, Gobs_0153, Gobs_0879, Gobs_1473, Gobs_4367, Gobs_4027, MetaCyc_GI00_4466_MONOMER, Gobs_1052, Gobs_1053, Gobs_1054, Gobs_1796, Gobs_1797, MetaCyc_GI00_462_MONOMER, MetaCyc_GI00_1748_MONOMER, MetaCyc_GI00_1749_MONOMER, MetaCyc_GI00_1943_MONOMER, MetaCyc_GI00_1967_MONOMER, MetaCyc_GI00_2220_MONOMER, MetaCyc_GI00_2244_MONOMER, MetaCyc_GI00_2423_MONOMER, MetaCyc_GI00_2857_MONOMER, MetaCyc_GI00_3660_MONOMER, MetaCyc_GI00_3882_MONOMER, MetaCyc_GI00_4244_MONOMER, MetaCyc_GI00_4444_MONOMER